A KEGG organism pathway
Organism: Escherichia coli K-12 C3026 (Prokaryotes > Bacteria > Enterobacteria > Escherichia)
The steps and any description are KEGG's general ones. This genome's genes are matched to them by orthology.

[Reactions]
L-Methionine => S-Adenosyl-L-methionine. Orthophosphate + Diphosphate + S-Adenosyl-L-methionine <=> ATP + L-Methionine + H2O (R00177, EC 2.5.1.6). Catalysed by S-adenosylmethionine synthetase: C3026_16105.
cis-beta-D-Glucosyl-2-hydroxycinnamate => cis-2-Hydroxycinnamate. cis-beta-D-Glucosyl-2-hydroxycinnamate + H2O <=> cis-2-Hydroxycinnamate + D-Glucose (R04998, EC 3.2.1.21). Catalysed by beta-glucosidase: C3026_11955.
3-Dehydroshikimate => 3,5-Dehydroshikimate. 3-Dehydroshikimate + NADP+ <=> 3,5-Dehydroshikimate + NADPH + H+ (R12885, EC 1.1.1.25). Catalysed by shikimate dehydrogenase: C3026_17845.

The pathway described above: Biosynthesis of various plant secondary metabolites - Escherichia coli K-12 C3026
KEGG pathway ecoc00999
Class: Metabolism > Biosynthesis of other secondary metabolites
